GCA_003086385 (mjrimon/Sulfolobus-panGEM): adenosine nucleotides degradation I
Organism: an organism or community that the file does not name
12 reactions and 1 gene.
The model file names no subsystems; reactions are grouped by the subsystem or pathway that their identifiers have in BiGG, VMH, KEGG or MetaCyc, so a group may be only a fragment of its pathway.

1. Adenosine ribohydrolase, EC 3.2.2.1
   H2O + Adenosine => D-Ribose + Adenine  (cytosol)
   Genes: gp_WP_011278036_1
   KEGG R01245; MetaNetX MNXR95459

2. Xanthosine ribohydrolase, EC 3.2.2.1
   H2O + Xanthosine <=> D-Ribose + XAN  (cytosol)
   Genes: gp_WP_011278036_1
   KEGG R02143; MetaNetX MNXR105245

3. N-D-ribosylpurine ribohydrolase, EC 3.2.2.1
   H2O + Nebularine <=> D-Ribose + Purine  (cytosol)
   Genes: gp_WP_011278036_1
   KEGG R02341; MetaNetX MNXR107451

4. N-D-ribosylpurine ribohydrolase, EC 3.2.2.1
   H2O + Nebularine <=> Purine + beta-D-Ribofuranose  (cytosol)
   Genes: gp_WP_011278036_1

5. Adenosine ribohydrolase, EC 3.2.2.1
   H2O + Adenosine <=> Adenine + beta-D-Ribofuranose  (cytosol)
   Genes: gp_WP_011278036_1

6. Guanosine ribohydrolase, EC 3.2.2.1
   H2O + Guanosine <=> Guanine + beta-D-Ribofuranose  (cytosol)
   Genes: gp_WP_011278036_1

7. Inosine ribohydrolase, EC 3.2.2.1
   H2O + Inosine <=> HYXN + beta-D-Ribofuranose  (cytosol)
   Genes: gp_WP_011278036_1

8. Xanthosine ribohydrolase, EC 3.2.2.1
   H2O + Xanthosine <=> XAN + beta-D-Ribofuranose  (cytosol)
   Genes: gp_WP_011278036_1

9. N-Ribosylnicotinamide ribohydrolase, EC 3.2.2.1
   H2O + N-Ribosylnicotinamide => H+ + D-Ribose + Nicotinamide  (cytosol)
   Genes: gp_WP_011278036_1
   KEGG R01273; MetaNetX MNXR106899

10. Guanosine ribohydrolase, EC 3.2.2.1
   H2O + Guanosine => D-Ribose + Guanine  (cytosol)
   Genes: gp_WP_011278036_1
   KEGG R01677; MetaNetX MNXR100392

11. Inosine ribohydrolase, EC 3.2.2.1
   H2O + Inosine => D-Ribose + HYXN  (cytosol)
   Genes: gp_WP_011278036_1
   KEGG R01770; MetaNetX MNXR100844

12. N-ribosylnicotinamide ribohydrolase, EC 3.2.2.1
   H2O + N-Ribosylnicotinamide => H+ + Nicotinamide + beta-D-Ribofuranose  (cytosol)
   Genes: gp_WP_011278036_1